Glycine and Serine Metabolism in Saccharomyces cerevisiae S288C
Subsystem of AL1 (cdanielmachado/yeast_36_strains), a genome-scale metabolic model of Saccharomyces cerevisiae S288C. It holds 11 reactions and 14 genes.
The model file names no subsystems; reactions are grouped by the subsystem or pathway that their identifiers have in BiGG, VMH, KEGG or MetaCyc, so a group may be only a fragment of its pathway.

- L-Alanine + Glyoxylate => Glycine + Pyruvate in the cytosol. Alanine glyoxylate aminotransferase  irreversible (EC 2.6.1.44), encoded by AGX1 [YFL030W].
- L-Serine + 5,6,7,8-Tetrahydrofolate <=> Glycine + H2O + 5,10-Methylenetetrahydrofolate in the cytosol. Glycine hydroxymethyltransferase, reversible (EC 2.1.2.1), encoded by SHM2 [YLR058C].
- Dihydrolipoamide + NAD+ <=> H+ + Lipoamide + NADH in the mitochondria. Glycine cleavage complex  lipoamide   mitochondrial (EC 1.8.1, 1.8.1.4), encoded by GCV1 [YDR019C] and GCV2 [YMR189W] and GCV3 [YAL044C] and LPD1 [YFL018C].
- L-2-Amino-3-oxobutanoate + CoA => Acetyl-CoA + Glycine in the cytosol. Glycine C-acetyltransferase (EC 2.3.1.29, 2.3.1.37), no gene assigned.
- Glycine + NAD+ + 5,6,7,8-Tetrahydrofolate => CO2 + 5,10-Methylenetetrahydrofolate + NADH + Ammonium in the mitochondria. Glycine cleavage system  mitochondrial (EC 1.4.4.2, 1.8.1.4, 2.1.2.10), encoded by GCV3 [YAL044C] and GCV1 [YDR019C] and GCV2 [YMR189W] and LPD1 [YFL018C].
- L-Aspartate 4-semialdehyde + H+ + NADH => L-Homoserine + NAD+ in the cytosol. Homoserine dehydrogenase  NADH   irreversible (EC 1.1.1.3), encoded by HOM6 [YJR139C].
- 3-Phospho-D-glycerate + NAD+ => 3-Phosphohydroxypyruvate + H+ + NADH in the cytosol. Phosphoglycerate dehydrogenase (EC 1.1.1.95), encoded by SER3 [YER081W] or SER33 [YIL074C].
- 3-Phosphohydroxypyruvate + L-Glutamate => 2-Oxoglutarate + O-Phospho-L-serine in the cytosol. Phosphoserine transaminase (EC 2.6.1.52), encoded by SER1 [YOR184W].
- H2O + O-Phospho-L-serine => Phosphate + L-Serine in the cytosol. Phosphoserine phosphatase (L-serine) (EC 3.1.3.3), encoded by SER2 [YGR208W].
- NADP+ + L-Serine <=> 2-Aminomalonate semialdehyde + H+ + NADPH in the cytosol. L-serine dehydrogenase (EC 1.1.1.276), encoded by ORA1 [YMR226C].
- L-Serine => Ammonium + Pyruvate in the cytosol. L-serine deaminase (EC 4.3.1.15, 4.3.1.17, 4.3.1.19), encoded by CHA1 [YCL064C] or SDL1 [YIL167W].

Genes: AGX1, GCV1, GCV2, GCV3, LPD1, SHM2, HOM6, ORA1, SER3, SER33, SER1, SER2, CHA1, SDL1